Glycine and Serine Metabolism in an organism or community that the file does not name
Subsystem of SRR9221899.asm1 (Gibbons-Lab/2021_microbiome_course_data), a genome-scale metabolic model of an organism or community that the file does not name. It holds 11 reactions and 12 genes.
The model file names no subsystems; reactions are grouped by the subsystem or pathway that their identifiers have in BiGG, VMH, KEGG or MetaCyc, so a group may be only a fragment of its pathway.

reaction | equation | compartment | EC | gene rule | PMID
Alanine glyoxylate aminotransferase  irreversible | L-Alanine + Glyoxylate <=> Glycine + Pyruvate | cytosol | 2.6.1.44 | k79_92_2 | -
Glycine hydroxymethyltransferase, reversible | L-Serine + 5,6,7,8-Tetrahydrofolate <=> Glycine + H2O + 5,10-Methylenetetrahydrofolate | cytosol | 2.1.2.1 | k79_16_13 | -
(S)-alpha-hydroxyglutarate dehydrogenase | (S)-2-Hydroxyglutarate + NAD+ <=> 2-Oxoglutarate + H+ + NADH | cytosol | 1.1.1.272, 1.1.1.399 | - | -
Glycerate kinase | ATP + (R)-Glycerate => D-Glycerate 2-phosphate + ADP + H+ | cytosol | 2.7.1.165, 2.7.1.31 | k79_80_55 | -
Phosphoglycerate dehydrogenase | 3-Phospho-D-glycerate + NAD+ => 3-Phosphohydroxypyruvate + H+ + NADH | cytosol | 1.1.1.95 | k79_42_10 | -
Phosphoserine transaminase | 3-Phosphohydroxypyruvate + L-Glutamate => 2-Oxoglutarate + O-Phospho-L-serine | cytosol | 2.6.1.52 | k79_92_2 | -
Phosphoserine phosphatase (L-serine) | H2O + O-Phospho-L-serine => Phosphate + L-Serine | cytosol | 3.1.3.3 | k79_100_106 or k79_111_3 or k79_71_83 or k79_92_37 | -
L-serine deaminase | L-Serine => Ammonium + Pyruvate | cytosol | 4.3.1.15, 4.3.1.17, 4.3.1.19 | k79_100_15 or k79_116_41 | -
Sarcosine oxidase | H2O + O2 + Sarcosine => Formaldehyde + Glycine + Hydrogen peroxide | cytosol | 1.5.3.1 | k79_72_15 | -
D-serine deaminase | D-Serine => Ammonium + Pyruvate | cytosol | 4.3.1.18 | k79_116_41 | -
L-threonine dehydrogenase | NAD+ + L-Threonine => L-2-Amino-3-oxobutanoate + H+ + NADH | cytosol | 1.1.1.103 | k79_71_55 | -

Genes: k79_92_2, k79_16_13, k79_80_55, k79_42_10, k79_100_106, k79_111_3, k79_71_83, k79_92_37, k79_72_15, k79_116_41, k79_100_15, k79_71_55